SRR9205683.asm1 (Gibbons-Lab/2021_microbiome_course_data): Lysine metabolism
Organism: an organism or community that the file does not name
7 reactions and 2 genes.
The model file names no subsystems; reactions are grouped by the subsystem or pathway that their identifiers have in BiGG, VMH, KEGG or MetaCyc, so a group may be only a fragment of its pathway.

1. L-aminoadipate-semialdehyde dehydrogenase (NADH) (AASAD3), EC 1.2.1.31
   L 2 Aminoadipate 6 semialdehyde + H2O + NAD+ -> L 2 Aminoadipate + 2 H+ + NADH  (cytosol)
   Rhea 12308, 12309; KEGG R03102; MetaNetX MNXR95158

2. 2 aminoadipate transaminase (AATA), EC 2.6.1.39
   2 Oxoadipate + L-Glutamate <-> L 2 Aminoadipate + 2-Oxoglutarate  (cytosol)
   Genes: k141_62_185
   Rhea 12601, 12602; KEGG R01939; MetaNetX MNXR95160

3. 5-aminopentanoate:2-oxoglutarate aminotransferase (APTNAT), EC 2.6.1.48
   5-Aminopentanoate + 2-Oxoglutarate <-> L-Glutamate + 5-Oxopentanoate  (cytosol)
   Genes: k141_62_150
   Rhea 10212, 10213; KEGG R02274; MetaNetX MNXR95904

4. Glutarate-semialdehyde:NAD+ oxidoreductase (OXPTNDH), EC 1.2.1.20
   H2O + NAD+ + 5-Oxopentanoate <-> Glutarate + 2 H+ + NADH  (cytosol)
   Rhea 12064, 12065; KEGG R02401; MetaNetX MNXR102248

5. Glutarate hydroxylase (GLUTARH)
   2-Oxoglutarate + Glutarate + O2 -> (S)-2-Hydroxyglutarate + CO2 + Succinate  (cytosol)

6. Cadaverine aminotranferase (DAPAT)
   1,5-Diaminopentane + 2-Oxoglutarate -> L-Glutamate + H2O + H+ + Piperideine  (cytosol)
   MetaNetX MNXR97139

7. Piperideine dehydrogenase (PPRDNDH), EC 1.5.1
   2 H2O + NAD+ + Piperideine -> 5-Aminopentanoate + H+ + NADH  (cytosol)
   MetaNetX MNXR103138